One subsystem of filtered-Reactions.tbl (DriesClose/Validation-PaRMMoSaHN), a genome-scale metabolic model of an organism or community that the file does not name: 9 reactions and 1 gene.

1. sucrose glucohydrolase, EC 3.2.1.20
   H2O + Sucrose => D-Glucose + D-Fructose  (cytosol)
   Genes: KDHFCO_09670

2. Maltodextrin glucosidase (maltotriose), EC 3.2.1.20
   H2O + Amylotriose => Maltose + D-Glucose  (cytosol)
   Genes: KDHFCO_09670

3. maltose glucohydrolase, EC 3.2.1.20
   H2O + Maltose => 2 D-Glucose  (cytosol)
   Genes: KDHFCO_09670

4. Maltodextrin glucosidase (dextrin), EC 3.2.1.20
   5 H2O + Dextrin => 6 D-Glucose  (cytosol)
   Genes: KDHFCO_09670

5. maltose glucohydrolase, EC 3.2.1.20
   H2O + alpha-Maltose => 2 ALPHA-D-GLUCOSE  (cytosol)
   Genes: KDHFCO_09670

6. maltose glucohydrolase, EC 3.2.1.20
   H2O + beta-Maltose => 2 ALPHA-D-GLUCOSE  (cytosol)
   Genes: KDHFCO_09670

7. sucrose glucohydrolase, EC 3.2.1.20
   H2O + Sucrose => beta-D-Glucose + D-Fructose  (cytosol)
   Genes: KDHFCO_09670

8. sucrose glucohydrolase, EC 3.2.1.20
   H2O + Sucrose => D-Fructose + ALPHA-D-GLUCOSE  (cytosol)
   Genes: KDHFCO_09670

9. maltodextrin glucosidase, EC 3.2.1.20
   3 H2O + Maltodextrin => 4 D-Glucose  (cytosol)
   Genes: KDHFCO_09670

Subsystem: starch degradation I